Valine, leucine and isoleucine degradation in an organism or community that the file does not name
Subsystem of bin_50_metaspades (gzampieri/coco_paper), a genome-scale metabolic model of an organism or community that the file does not name. It holds 6 reactions and 4 genes.
The model file names no subsystems; reactions are grouped by the subsystem or pathway that their identifiers have in BiGG, VMH, KEGG or MetaCyc, so a group may be only a fragment of its pathway.

1. 2 Methylprop 2 enoyl CoA  2 Methylbut 2 enoyl CoA (ECOAH9ir), EC 4.2.1.17
   H2O + Trans-2-Methylbut-2-enoyl-CoA <-> (S)-3-Hydroxy-2-methylbutyryl-CoA  (cytosol)
   Genes: bin_50_metaspades__12_83

2. 3 hydroxyacyl CoA dehydrogenase  2 Methylacetoacetyl CoA (HACD9), EC 1.1.1.35
   NAD+ + (S)-3-Hydroxy-2-methylbutyryl-CoA <-> H+ + NADH + 2-Methyl-3-acetoacetyl-CoA  (cytosol)

3. 2-Methylacetyl-CoA thiolase (MACCOAT), EC 2.3.1.9
   CoA + 2-Methyl-3-acetoacetyl-CoA -> Acetyl-CoA + Propanoyl-CoA  (cytosol)

4. 2-oxoisovalerate dehydrogenase (acylating; 4-methyl-2-oxopentaoate) (OIVD1r), EC 1.2.1.25
   4-Methyl-2-oxopentanoate + CoA + NAD+ -> CO2 + NADH + Isovaleryl-CoA  (cytosol)
   Genes: bin_50_metaspades__40_15 or (bin_50_metaspades__27_11 and bin_50_metaspades__40_15) or (bin_50_metaspades__21_31 and bin_50_metaspades__27_11 and bin_50_metaspades__40_15)

5. 2-oxoisovalerate dehydrogenase (acylating; 3-methyl-2-oxobutanoate) (OIVD2), EC 1.2.1.25
   3-Methyl-2-oxobutanoate + CoA + NAD+ -> CO2 + NADH + Isobutyryl-CoA  (cytosol)
   Genes: bin_50_metaspades__40_15 or (bin_50_metaspades__27_11 and bin_50_metaspades__40_15) or (bin_50_metaspades__21_31 and bin_50_metaspades__27_11 and bin_50_metaspades__40_15)

6. 2-oxoisovalerate dehydrogenase (acylating; 3-methyl-2-oxopentanoate) (OIVD3), EC 1.2.1.25
   (S)-3-Methyl-2-oxopentanoate + CoA + NAD+ -> CO2 + NADH + 2-Methylbutanoyl-CoA  (cytosol)
   Genes: bin_50_metaspades__40_15 or (bin_50_metaspades__27_11 and bin_50_metaspades__40_15) or (bin_50_metaspades__21_31 and bin_50_metaspades__27_11 and bin_50_metaspades__40_15)

Genes: bin_50_metaspades__12_83, bin_50_metaspades__40_15, bin_50_metaspades__27_11, bin_50_metaspades__21_31